One subsystem of AGORA2 Escherichia coli KTE85, a genome-scale metabolic model of Escherichia coli KTE85, version 2.01: 4 reactions and 6 genes.

1. Adenine Phosphoribosyltransferase, EC 2.4.2.7, 2.4.2.8
   Adenine + 5-Phospho-alpha-D-ribose 1-diphosphate => AMP + Diphosphate  (cytosol)
   Genes: WP_000127356.1 or WGO_RS23280
   Rhea 16612; KEGG R00190; MetaNetX MNXR95482

2. Guanine Phosphoribosyltransferase, EC 2.4.2.22, 2.4.2.7, 2.4.2.8
   Guanine + 5-Phospho-alpha-D-ribose 1-diphosphate => GMP + Diphosphate  (cytosol)
   Genes: WGO_RS17375 or WGO_RS09845
   Rhea 25427; KEGG R01229; MetaNetX MNXR100409

3. Hypoxanthine Phosphoribosyltransferase (Hypoxanthine), EC 2.4.2.8
   Hypoxanthine + 5-Phospho-alpha-D-ribose 1-diphosphate => IMP + Diphosphate  (cytosol)
   Genes: WGO_RS17375
   Rhea 17976; KEGG R01132; MetaNetX MNXR100752

4. uracil phosphoribosyltransferase, EC 2.4.2.9
   5-Phospho-alpha-D-ribose 1-diphosphate + uracil => Diphosphate + UMP  (cytosol)
   Genes: (WP_001295473.1 or WGO_RS10740) and unknown gene
   KEGG R00966; MetaNetX MNXR105142

Subsystem: Nucleotide salvage pathway